De Novo Triacylglycerol Biosynthesis TG(20:0/20:1(11Z)/22:5(4Z,7Z,10Z,13Z,16Z)) (SMP0091484, PW092504)

Organism: Rattus norvegicus
Category: Metabolic

Steps
1. NADH + Dihydroxyacetone phosphate + Hydrogen Ion => NAD + Glycerol 3-phosphate; catalysed by Glycerol-3-phosphate dehydrogenase [NAD(+)], cytoplasmic (Gpd1l)
2. Eicosanoyl-CoA + Glycerol 3-phosphate => Coenzyme A + LPA(20:0/0:0); catalysed by Glycerol-3-phosphate acyltransferase 2, mitochondrial (Gpat2)
3. Transport: LPA(20:0/0:0) [Mitochondrial Outer Membrane] => LPA(20:0/0:0) [Endoplasmic Reticulum Membrane]
4. LPA(20:0/0:0) + Gondoyl-CoA => Coenzyme A + PA(20:0/20:1(11Z)); catalysed by 1-acylglycerol-3-phosphate O-acyltransferase 1
5. PA(20:0/20:1(11Z)) + Water => DG(20:0/20:1(11Z)/0:0) + Phosphate; catalysed by Lipin 2
6. DG(20:0/20:1(11Z)/0:0) + Osbondoyl-CoA => Coenzyme A + TG(20:0/20:1(11Z)/22:5(4Z,7Z,10Z,13Z,16Z)); catalysed by Diacylglycerol O-acyltransferase (Dgat1)

Linked pathways
Glycolysis via Dihydroxyacetone phosphate

Proteins
Glycerol-3-phosphate dehydrogenase [NAD(+)] (Gpd1l, D3ZAP9); Glycerol-3-phosphate acyltransferase 2, mitochondrial (Gpat2, D3ZI76); 1-acylglycerol-3-phosphate O-acyltransferase 1; Lipin 2; Diacylglycerol O-acyltransferase 1 (Dgat1, Q9ERM3)

Metabolites
Coenzyme A; DG(20:0/20:1(11Z)/0:0); Dihydroxyacetone phosphate; Eicosanoyl-CoA; Glycerol 3-phosphate; Gondoyl-CoA; Hydrogen Ion; LPA(20:0/0:0); NAD; NADH; Osbondoyl-CoA; PA(20:0/20:1(11Z)); Phosphate; TG(20:0/20:1(11Z)/22:5(4Z,7Z,10Z,13Z,16Z)); Water

Description
A triglyceride (TG, triacylglycerol, TAG, or triacylglyceride) is an ester derived from glycerol and three fatty acids. Triglycerides are the main constituents of body fat in humans and other animals, as well as vegetable fat. They are also present in the blood to enable the bidirectional transference of adipose fat and blood glucose from the liver, and are a major component of human skin oils (Wikipedia). De novo biosynthesis of triglycerides is also known as the phosphatidic acid pathway, and it is mainly associated with the liver and adipose tissue. All membrane-localized enzymes are coloured dark green in the image. First, dihydroxyacetone phosphate (or glycerone phosphate) from glycolysis is used by the cytosolic enzyme glycerol-3-phosphate dehydrogenase [NAD(+)] to synthesize sn-glycerol 3-phosphate. Second, the mitochondrial outer membrane enzyme glycerol-3-phosphate acyltransferase esterifies an acyl-group to the sn-1 position of sn-glycerol 3-phosphate to form 1-acyl-sn-glycerol 3-phosphate (lysophosphatidic acid or LPA). The next three steps are localized to the endoplasmic reticulum membrane. The enzyme 1-acyl-sn-glycerol-3-phosphate acyltransferase converts LPA into phosphatidic acid (1,2-diacyl-sn-glycerol 3-phosphate) by esterifying an acyl-group to the sn-2 position of the glycerol backbone. Next, magnesium-dependent phosphatidate phosphatase catalyzes the conversion of phosphatidic acid into diacylglycerol. Last, the enzyme diacylglycerol O-acyltransferase synthesizes triacylglycerol from diacylglycerol and a fatty acyl-CoA.